Vitamin B6 metabolism in an organism or community that the file does not name
Subsystem of bin37.fa_assembly.RAST.mdl (vicru93/Community-scale-metabolic-modelling-in-AD), a genome-scale metabolic model of an organism or community that the file does not name. It holds 6 reactions and 10 genes.
The model file names no subsystems; reactions are grouped by the subsystem or pathway that their identifiers have in BiGG, VMH, KEGG or MetaCyc, so a group may be only a fragment of its pathway.

1. pyridoxine 5'-phosphate synthase (rxn04070_c0), EC 2.6.99.2
   1-deoxy-D-xylulose5-phosphate + 3-Amino-2-oxopropyl phosphate → 2 H2O + Phosphate + H+ + Pyridoxine phosphate  (cytosol)
   Genes: bin37.fa_assembly.RAST.CDS.680 and bin37.fa_assembly.RAST.CDS.680_mRNA
   Rhea 15268, 15266; KEGG R05838; MetaNetX MNXR109875

2. NAD-dependent threonine 4-phosphate dehydrogenase (rxn03951_c0), EC 1.1.1.262
   NAD + 4-(Phosphonooxy)-threonine ⇌ NADH + H+ + 2-Amino-3-oxo-4-phosphonooxybutyrate  (cytosol)
   Genes: bin37.fa_assembly.RAST.CDS.1946 and bin37.fa_assembly.RAST.CDS.1946_mRNA
   Rhea 14456; KEGG R05681; MetaNetX MNXR109761

3. 4-phospho-D-erythronate:NAD+ 2-oxidoreductase (rxn02939_c0), EC 1.1.1.290
   NAD + 4-Phosphoerythronate ⇌ NADH + H+ + 2-Oxo-3-hydroxy-4-phosphobutanoate  (cytosol)
   Genes: bin37.fa_assembly.RAST.CDS.1551_mRNA and bin37.fa_assembly.RAST.CDS.1551
   Rhea 18830, 18832; KEGG R04210; MetaNetX MNXR102495

4. O-Phospho-4-hydroxy-L-threonine:2-oxoglutarate aminotransferase (rxn03445_c0), EC 2.6.1.52
   2-Oxoglutarate + 4-(Phosphonooxy)-threonine ⇌ L-Glutamate + 2-Oxo-3-hydroxy-4-phosphobutanoate  (cytosol)
   Genes: bin37.fa_assembly.RAST.CDS.1021_mRNA and bin37.fa_assembly.RAST.CDS.1021
   Rhea 16576; KEGG R05085; MetaNetX MNXR102169

5. O-Phospho-4-hydroxy-L-threonine phospho-lyase (adding water) (rxn03446_c0), EC 4.2.3.1
   H2O + 4-(Phosphonooxy)-threonine → Phosphate + 4-Hydroxy-L-threonine  (cytosol)
   Genes: bin37.fa_assembly.RAST.CDS.1731_mRNA and bin37.fa_assembly.RAST.CDS.1731
   Rhea 30662; KEGG R05086; MetaNetX MNXR95024

6. Pyridoxal 5-phosphate synthase (rxn05144_c0)
   L-Glutamine + Glyceraldehyde3-phosphate + D-Ribulose5-phosphate → 3 H2O + Phosphate + Pyridoxal phosphate + L-Glutamate + H+  (cytosol)
   KEGG R07456; MetaNetX MNXR103369